Nucleotides in an organism or community that the file does not name
Subsystem of SRR9274705.asm1 (Gibbons-Lab/2021_microbiome_course_data), a genome-scale metabolic model of an organism or community that the file does not name. It holds 7 reactions and 6 genes.
The model file names no subsystems; reactions are grouped by the subsystem or pathway that their identifiers have in BiGG, VMH, KEGG or MetaCyc, so a group may be only a fragment of its pathway.

1. Adenylate kinase (d form) (ADKd)
   DAMP + DATP <=> 2 DADP  (cytosol)
   Genes: k141_97_252

2. 3'-Phospho-5'-adenylyl sulfate 3'-phosphohydrolase (BPNT2), EC 3.1.3.7
   H2O + 3'-Phosphoadenylyl sulfate => Adenosine 5'-phosphosulfate + Phosphate  (cytosol)
   Genes: k141_85_8

3. Adenylate kinase (CPK1)
   CMP + CTP <=> 2 CDP  (cytosol)
   Genes: k141_97_252

4. Adenylate kinase (CYTK2_1)
   CTP + DCMP <=> CDP + DCDP  (cytosol)
   Genes: k141_97_252

5. Nucleoside-diphosphatase (dUDP) (NDP8), EC 3.6.1.23
   DUDP + H2O => DUMP + H+ + Phosphate  (cytosol)
   Genes: k141_23_45

6. Nucleoside-diphosphate kinase (ATP dIDP) (NDPK10), EC 2.7.4.6
   ATP + DIDP; 2'-deoxyinosine-5'-diphosphate(3-) <=> ADP + DITP(4-)  (cytosol)
   Genes: k141_97_252

7. Sulfate adenylyltransferase (SADT), EC 2.7.7.4
   ATP + H+ + Sulfate => Adenosine 5'-phosphosulfate + Diphosphate  (cytosol)
   Genes: k141_85_6 or (k141_85_4 and k141_85_5)

Genes: k141_97_252, k141_85_8, k141_23_45, k141_85_6, k141_85_4, k141_85_5